Pentose and glucuronate interconversions in Staphylococcus aureus subsp aureus IS 99
Subsystem of AGORA2 Staphylococcus aureus subsp aureus IS 99, a genome-scale metabolic model of Staphylococcus aureus subsp aureus IS 99, version 2.01. It holds 3 reactions and 3 genes.

1. L-arabinitol:NADP oxidoreductase (ABTOXy), EC 1.1.1.21
   L-arabinitol + NADP+ ⇌ L-arabinose + H+ + NADPH  (cytosol)
   Genes: IS99_RS15695 or IS99_RS07950

2. L-ribulose-5-phosphate 3-epimerase (RB5PE), EC 5.1.3.22, 5.-.-.-
   L-Ribulose 5-phosphate ⇌ L-Xylulose 5-phosphate  (cytosol)
   Genes: 904780.3.2674_38.peg

3. UDPglucoseNAD+ oxidoreductase (UDPGDr), EC 1.1.1.22
   H2O + 2 NAD+ + UDPglucose ⇌ 3 H+ + 2 NADH + UDP-D-glucuronate  (cytosol)